Thiamine metabolism in an organism or community that the file does not name
Subsystem of HOT1A3_DRAM_genome_annotated_KO_2023_05_03_10_00_30_gapfill_model_SEED_model (wosnat/HOT1A3-model), a genome-scale metabolic model of an organism or community that the file does not name. It holds 12 reactions and 8 genes.
The model file names no subsystems; reactions are grouped by the subsystem or pathway that their identifiers have in BiGG, VMH, KEGG or MetaCyc, so a group may be only a fragment of its pathway.

1. L-cysteine:[ThiI] sulfurtransferase, EC 2.8.1.7
   L-Cysteine + C15811 <-> L-Alanine + C15812  (cytosol_0)
   Genes: ACZ81_RS13535

2. ATP:4-amino-5-hydroxymethyl-2-methylpyrimidine 5-phosphotransferase, EC 2.7.1.49
   ATP + Toxopyrimidine -> ADP + H+ + 4-Amino-5-phosphomethyl-2-methylpyrimidine  (cytosol_0)
   Genes: ACZ81_RS00495

3. ATP:4-amino-2-methyl-5-phosphomethylpyrimidine phosphotransferase, EC 2.7.4.7
   ATP + H+ + 4-Amino-5-phosphomethyl-2-methylpyrimidine -> ADP + 4-Amino-2-methyl-5-diphosphomethylpyrimidine  (cytosol_0)
   Genes: ACZ81_RS00495

4. 2 methyl 4 amino 5 hydroxymethylpyrimidine diphosphate 4 methyl 5 2 phosphoethyl thiazole 2 methyl 4 aminopyridine 5 methenyltransferase, EC 2.5.1.3
   4-Methyl-5--2-phosphoethyl-thiazole + 4-Amino-2-methyl-5-diphosphomethylpyrimidine -> PPi + Thiamine phosphate  (cytosol_0)
   Genes: ACZ81_RS00495

5. thiamin monophosphate phosphohydrolase, EC 3.1.3.-, 3.1.3.100, 3.1.3.2
   H2O + Thiamine phosphate -> Phosphate + Thiamin  (cytosol_0)
   Genes: ACZ81_RS02185 or ACZ81_RS13675

6. ATP:thiamine phosphotransferase, EC 2.7.1.89
   ATP + Thiamin -> ADP + H+ + Thiamine phosphate  (cytosol_0)
   Genes: ACZ81_RS05615

7. ATP:thiamin-phosphate phosphotransferase, EC 2.7.4.16
   ATP + H+ + Thiamine phosphate -> ADP + TPP  (cytosol_0)
   Genes: ACZ81_RS13015

8. Thiamin diphosphate phosphohydrolase, EC 3.6.1.15
   H2O + TPP -> Phosphate + 2 H+ + Thiamine phosphate  (cytosol_0)
   Genes: ACZ81_RS02185

9. thiamine phosphate diphosphorylase, EC 2.5.1.3
   2 H+ + 4-Amino-2-methyl-5-diphosphomethylpyrimidine + 2-(2-Carboxy-4-methylthiazol-5-yl)ethyl phosphate -> CO2 + PPi + Thiamine phosphate  (cytosol_0)
   Genes: ACZ81_RS00495

10. thiC gene name, EC 4.1.99.17
   S-Adenosyl-L-methionine + AIR <-> Formate + L-Methionine + H+ + CO + 4-Amino-5-phosphomethyl-2-methylpyrimidine + 5'-Deoxyadenosine  (cytosol_0)
   Genes: ACZ81_RS00500

11. 1-Deoxy-D-xylulose-5-phosphate pyruvate-lyase (carboxylating), EC 2.2.1.7
   Pyruvate + H+ + Glyceraldehyde3-phosphate -> CO2 + 1-deoxy-D-xylulose5-phosphate  (cytosol_0)
   Genes: ACZ81_RS13000

12. rxn02485
   Toxopyrimidine -> AIR  (cytosol_0)
   Genes: ACZ81_RS00500